A KEGG organism pathway
Organism: Eubacterium siraeum 70/3 (Prokaryotes > Bacteria > Clostridia > unclassified Oscillospiraceae)
The steps and any description are KEGG's general ones. This genome's genes are matched to them by orthology.

[Reaction sequence 1]
1) 5-(2-Hydroxyethyl)-4-methylthiazole => 4-Methyl-5-(2-phosphooxyethyl)thiazole. ATP + 5-(2-Hydroxyethyl)-4-methylthiazole <=> ADP + 4-Methyl-5-(2-phosphooxyethyl)thiazole (R04448, EC 2.7.1.50). Catalysed by hydroxyethylthiazole kinase: EUS_24310.
2) New starting compound: 4-Amino-5-hydroxymethyl-2-methylpyrimidine => 4-Amino-2-methyl-5-(phosphooxymethyl)pyrimidine. ATP + 4-Amino-5-hydroxymethyl-2-methylpyrimidine <=> ADP + 4-Amino-2-methyl-5-(phosphooxymethyl)pyrimidine (R03471, EC 2.7.1.49). Catalysed by hydroxymethylpyrimidine/phosphomethylpyrimidine kinase: EUS_16680.
3) 4-Amino-2-methyl-5-(phosphooxymethyl)pyrimidine => 4-Amino-5-hydroxymethyl-2-methylpyrimidine diphosphate. ATP + 4-Amino-2-methyl-5-(phosphooxymethyl)pyrimidine <=> ADP + 4-Amino-5-hydroxymethyl-2-methylpyrimidine diphosphate (R04509, EC 2.7.4.7). Catalysed by hydroxymethylpyrimidine/phosphomethylpyrimidine kinase: EUS_16680.
4) 4-Amino-5-hydroxymethyl-2-methylpyrimidine diphosphate + 4-Methyl-5-(2-phosphooxyethyl)thiazole => Thiamin monophosphate. 4-Amino-5-hydroxymethyl-2-methylpyrimidine diphosphate + 4-Methyl-5-(2-phosphooxyethyl)thiazole <=> Diphosphate + Thiamin monophosphate (R03223, EC 2.5.1.3). Catalysed by thiamine-phosphate pyrophosphorylase: EUS_16690.

[Further reactions]
* Adenylyl-[sulfur-carrier protein] => Thiocarboxy-[sulfur-carrier protein]. [Enzyme]-S-sulfanylcysteine + Adenylyl-[sulfur-carrier protein] + Reduced acceptor <=> AMP + Thiocarboxy-[sulfur-carrier protein] + [Enzyme]-cysteine + Acceptor (R07461, EC 2.8.1.4). Catalysed by tRNA uracil 4-sulfurtransferase: EUS_00460.
* L-Tyrosine => Iminoglycine. L-Tyrosine + S-Adenosyl-L-methionine + Reduced acceptor <=> Iminoglycine + 4-Cresol + 5'-Deoxyadenosine + L-Methionine + Acceptor (R10246, EC 4.1.99.19). Catalysed by 2-iminoacetate synthase: EUS_11890.
* 4-Amino-5-hydroxymethyl-2-methylpyrimidine diphosphate + 2-(2-Carboxy-4-methylthiazol-5-yl)ethyl phosphate => Thiamin monophosphate. 4-Amino-5-hydroxymethyl-2-methylpyrimidine diphosphate + 2-(2-Carboxy-4-methylthiazol-5-yl)ethyl phosphate <=> Thiamin monophosphate + Diphosphate + CO2 (R10712, EC 2.5.1.3). Catalysed by thiamine-phosphate pyrophosphorylase: EUS_16690.
* Thiamine => Thiamin diphosphate. ATP + Thiamine <=> AMP + Thiamin diphosphate (R00619, EC 2.7.6.2). Catalysed by thiamine pyrophosphokinase: EUS_09720.
* Thiamin diphosphate => Thiamin triphosphate. Thiamin diphosphate + ADP <=> Thiamin triphosphate + AMP (R11319, EC 2.7.4.3). Catalysed by adenylate kinase: EUS_27820.
* D-Glyceraldehyde 3-phosphate + Pyruvate => 1-Deoxy-D-xylulose 5-phosphate. Pyruvate + D-Glyceraldehyde 3-phosphate <=> 1-Deoxy-D-xylulose 5-phosphate + CO2 (R05636, EC 2.2.1.7). Catalysed by 1-deoxy-D-xylulose-5-phosphate synthase: EUS_06460.
* [Enzyme]-cysteine + L-Cysteine => [Enzyme]-S-sulfanylcysteine. [Enzyme]-cysteine + L-Cysteine <=> [Enzyme]-S-sulfanylcysteine + L-Alanine (R07460, EC 2.8.1.7). Catalysed by cysteine desulfurase: EUS_20160.

Name of this pathway: Thiamine metabolism - Eubacterium siraeum 70/3
KEGG pathway esu00730
Class: Metabolism > Metabolism of cofactors and vitamins

[Modules complete in this genome]
* Thiamine salvage pathway, HMP/HET => TMP (M00899)
